Path2Models BMID000000142592: Pentose and glucuronate interconversions
Organism: Leuconostoc carnosum (strain JB16)
5 reactions and 5 genes.
The model assigns no subsystems; reactions are grouped by the KEGG pathway of their KEGG reaction, so a group may be only a fragment of its pathway. Arrows are two-way because the pipeline did not curate directions.

1. D-Ribulose-5-phosphate 3-epimerase (MNXR4653_i), EC 5.1.3.1
   D-xylulose 5-phosphate(2-) <-> D-ribulose 5-phosphate(2-)  (intracellular)
   Genes: C270_05420

2. 3-dehydro-L-gulonate-6-phosphate carboxy-lyase (MNXR3177_i), EC 4.1.1.85
   H(+) + 3-dehydro-L-gulonate 6-phosphate <-> L-xylulose 5-phosphate(2-) + CO(2)  (intracellular)
   Genes: C270_00325

3. L-ribulose-5-phosphate 3-epimerase (MNXR5347_i), EC 5.-.-.-, 5.1.3.1, 5.1.3.22
   L-xylulose 5-phosphate(2-) <-> L-ribulose 5-phosphate(2-)  (intracellular)
   Genes: C270_00330

4. L-ribulose-5-phosphate 4-epimerase (MNXR4588_i), EC 5.1.3.4
   D-xylulose 5-phosphate(2-) <-> L-ribulose 5-phosphate(2-)  (intracellular)
   Genes: C270_00335

5. UTP:alpha-D-glucose-1-phosphate uridylyltransferase (MNXR37123_i), EC 2.7.7.9
   H(+) + diphosphate(3-) + UDP-D-glucose(2-) <-> H(+) + UTP (3-) + alpha-D-glucose 1-phosphate(2-)  (intracellular)
   Genes: C270_02450